One subsystem of EMBL GEMs Bacillus licheniformis DSM 13 ATCC 14580 ATCC 14580 DSM 13, a genome-scale metabolic model of Bacillus licheniformis DSM 13 ATCC 14580 ATCC 14580 DSM 13: 100 reactions and 84 genes.
The model file names no subsystems; reactions are grouped by the subsystem or pathway that their identifiers have in BiGG, VMH, KEGG or MetaCyc, so a group may be only a fragment of its pathway.

reaction | equation | compartment | EC | gene rule | PMID
2-dehydro-D-gluconate reductase (NADH) | H+ + Nicotinamide adenine dinucleotide - reduced + 2-Dehydro-D-gluconate → D-Gluconate + Nicotinamide adenine dinucleotide | cytosol | - | SR852_RS06385 | -
5-dehydro-D-gluconate reductase | 5-Dehydro-D-gluconate + H+ + Nicotinamide adenine dinucleotide phosphate - reduced ⇌ D-Gluconate + Nicotinamide adenine dinucleotide phosphate | cytosol | 1.1.1.69 | SR852_RS14325 or SR852_RS07430 | -
2-dehydro-D-gluconate reductase (NADPH) | H+ + Nicotinamide adenine dinucleotide phosphate - reduced + 2-Dehydro-D-gluconate → D-Gluconate + Nicotinamide adenine dinucleotide phosphate | cytosol | 1.1.1.215 | SR852_RS06385 | -
3-(3-hydroxy-phenyl)propionate hydroxylase | 3-(3-hydroxy-phenyl)propionate + H+ + Nicotinamide adenine dinucleotide - reduced + O2 → 3-(2,3-Dihydroxyphenyl)propanoate + H2O + Nicotinamide adenine dinucleotide | cytosol | 1.14.13.127 | SR852_RS16415 | -
2,3-dihydroxypheylpropionate 1,2-dioxygenase | 3-(2,3-Dihydroxyphenyl)propanoate + O2 → H+ + 2-Hydroxy-6-oxonona-2,4-diene-1,9-dioate | cytosol | 1.13.11.16 | - | -
2-hydroxy-6-ketonona-2,4-dienedioic acid hydrolase | H2O + 2-Hydroxy-6-oxonona-2,4-diene-1,9-dioate → H+ + 2-Oxopent-4-enoate + Succinate | cytosol | 3.7.1.14 | SR852_RS08315 | -
2-oxopent-4-enoate hydratase | H2O + 2-Oxopent-4-enoate → 4-Hydroxy-2-oxopentanoate | cytosol | 4.2.1.80 | SR852_RS05030 | -
Methylisocitrate lyase | Methylisocitrate ⇌ Pyruvate + Succinate | cytosol | 4.1.3.30 | SR852_RS00715 or prpB | -
Arbutin 6-phosphate glucohydrolase | Arbutin 6-phosphate + H2O → D-Glucose 6-phosphate + Hydroquinone | cytosol | 3.2.1.86 | licH or SR852_RS04165 or SR852_RS21215 | -
Phosphoglucomutase | D-Glucose 1-phosphate ⇌ D-Glucose 6-phosphate | cytosol | 5.4.2.5 | glmM | -
Adenosine hydrolase | Adenosine + H2O → Adenine + D-Ribose | cytosol | 3.2.2.8 | SR852_RS21260 | -
Ribokinase | ATP + D-Ribose → ADP + H+ + Alpha-D-Ribose 5-phosphate | cytosol | 2.7.1.15 | WP_011201749.1 | -
Phosphopentomutase | Alpha-D-Ribose 1-phosphate ⇌ Alpha-D-Ribose 5-phosphate | cytosol | 5.4.2, 5.4.2.2, 5.4.2.7 | deoB or SR852_RS21340 | -
Ribose 5-phosphate phosphatase | H2O + Alpha-D-Ribose 5-phosphate → Phosphate + D-Ribose | cytosol | - | yidA | -
Alcohol dehydrogenase (glycerol) | D-Glyceraldehyde + H+ + Nicotinamide adenine dinucleotide - reduced ⇌ Glycerol + Nicotinamide adenine dinucleotide | cytosol | 1.1.1.72 | WP_011201730.1 | -
Glycerol dehydrogenase | Glycerol + Nicotinamide adenine dinucleotide → Dihydroxyacetone + H+ + Nicotinamide adenine dinucleotide - reduced | cytosol | 1.1.1.6 | SR852_RS01765 or SR852_RS20815 | -
Glycerol kinase | ATP + Glycerol → ADP + Glycerol 3-phosphate + H+ | cytosol | 2.7.1.30 | glpK | -
Glycerol-3-phosphatase | Glycerol 3-phosphate + H2O → Glycerol + Phosphate | cytosol | 3.1.3.21 | yidA | -
Alcohol dehydrogenase (butanol) | Nicotinamide adenine dinucleotide + Butanol ⇌ Butanal + H+ + Nicotinamide adenine dinucleotide - reduced | cytosol | 1.1.1, 1.1.1.- | WP_011201730.1 | -
Aldehyde dehydrogenase (butanal, NAD) | Butanal + H2O + Nicotinamide adenine dinucleotide → Butyrate (n-C4:0) + 2 H+ + Nicotinamide adenine dinucleotide - reduced | cytosol | - | yfmT or SR852_RS13640 | -
Allantoate amidohydrolase | Allantoate + 2 H+ + 2 H2O → CO2 + 2 Ammonium + (-)-Ureidoglycolate | cytosol | 3.5.3.9 | allC | -
Altronate hydrolase | D-Altronate → 2-Dehydro-3-deoxy-D-gluconate + H2O | cytosol | 4.2.1.7 | SR852_RS07410 | -
2-dehydro-3-deoxygluconokinase | 2-Dehydro-3-deoxy-D-gluconate + ATP → 2-Dehydro-3-deoxy-D-gluconate 6-phosphate + ADP + H+ | cytosol | 2.7.1.45 | SR852_RS05850 | -
N-acetyl-D-mannosamine kinase | N-Acetyl-D-mannosamine + ATP → N-Acetyl-D-mannosamine 6-phosphate + ADP + H+ | cytosol | 2.7.1.60 | hprK | -
N-acetylmannosamine 6-phosphate epimerase | N-Acetyl-D-mannosamine 6-phosphate ⇌ N-Acetyl-D-glucosamine 6-phosphate | cytosol | 5.1.3.9 | - | -
N-acetylglucosamine-6-phosphate deacetylase | N-Acetyl-D-glucosamine 6-phosphate + H2O → Acetate + D-Glucosamine 6-phosphate | cytosol | 3.5.1.25 | nagA | -
Glucosamine-6-phosphate deaminase | D-Glucosamine 6-phosphate + H2O → D-Fructose 6-phosphate + Ammonium | cytosol | 3.5.99.6 | nagB | -
D-fructose 6-phosphate phosphatase | D-Fructose 6-phosphate + H2O → D-Fructose + Phosphate | cytosol | - | yidA | -
Hexokinase (D-fructose:ATP) | ATP + D-Fructose → ADP + D-Fructose 6-phosphate + H+ | cytosol | 2.7.1.4 | SR852_RS07330 | -
Mannitol-1-phosphate 5-dehydrogenase | D-Mannitol 1-phosphate + Nicotinamide adenine dinucleotide ⇌ D-Fructose 6-phosphate + H+ + Nicotinamide adenine dinucleotide - reduced | cytosol | 1.1.1.17 | SR852_RS00530 | -
Mannose-6-phosphate isomerase | D-Mannose 6-phosphate ⇌ D-Fructose 6-phosphate | cytosol | 5.3.1.8 | manA or manA | -
Sorbitol-6-phosphate dehydrogenase | Nicotinamide adenine dinucleotide + D-Sorbitol 6-phosphate ⇌ D-Fructose 6-phosphate + H+ + Nicotinamide adenine dinucleotide - reduced | cytosol | 1.1.1.140 | srlD | -
Xylose isomerase | D-Glucose ⇌ D-Fructose | cytosol | 5.3.1.5 | xylA | -
L-fucose isomerase | D Arabinose ⇌ D-Ribulose | cytosol | 5.3.1.3 | mutS | -
L-arabinose isomerase | L-Arabinose ⇌ L-Ribulose | cytosol | 5.3.1.4 | araA or araA | -
L-ribulokinase (L-ribulose) | ATP + L-Ribulose → ADP + H+ + L-Ribulose 5-phosphate | cytosol | 2.7.1.16 | SR852_RS14590 or araB | -
L-ribulose-phosphate 4-epimerase | L-Ribulose 5-phosphate ⇌ D-Xylulose 5-phosphate | cytosol | 5.1.3.4 | SR852_RS14585 or araD | -
Arginine deiminase | L-Arginine + H2O → L-Citrulline + Ammonium | cytosol | 3.5.3.6 | SR852_RS17940 or WP_009329880.1 | -
6-phospho-beta-glucosidase | H2O + 6pgg c → D-Glucose 6-phosphate + D-Glucose | cytosol | - | licH or SR852_RS21215 | -
Cytidine hydrolase | Cytidine + H2O → Cytosine + D-Ribose | cytosol | 3.2.2.8 | SR852_RS21260 | -
2,4-dihydroxyhept-2-ene-1,7-dioic acid aldolase | 2,4-Dihydroxyhept-2-enedioate → Pyruvate + Succinic semialdehyde | cytosol | 4.1.2.52 | - | -
Deoxyribokinase | ATP + Deoxyribose → 2-Deoxy-D-ribose 5-phosphate + ADP + H+ | cytosol | 2.7.1.15 | WP_011201749.1 | -
Deoxyribose-phosphate aldolase | 2-Deoxy-D-ribose 5-phosphate → Acetaldehyde + Glyceraldehyde 3-phosphate | cytosol | 4.1.2.4 | WP_003183657.1 or deoC | -
Aldehyde dehydrogenase (acetaldehyde, NAD) | Acetaldehyde + H2O + Nicotinamide adenine dinucleotide → Acetate + 2 H+ + Nicotinamide adenine dinucleotide - reduced | cytosol | 1.2.1.5 | gucD or yfmT or SR852_RS04945 or SR852_RS13640 | -
Tagatose-bisphosphate aldolase | D-Tagatose 1,6-biphosphate ⇌ Dihydroxyacetone phosphate + Glyceraldehyde 3-phosphate | cytosol | 4.1.2.40 | - | -
Alkaline phosphatase | Dihydroxyacetone phosphate + H2O → Dihydroxyacetone + Phosphate | cytosol | 3.1.3.2 | SR852_RS12075 | -
Rhamnulose-1-phosphate aldolase | L-Rhamnulose 1-phosphate ⇌ Dihydroxyacetone phosphate + L-Lactaldehyde | cytosol | 4.1.2.19 | - | -
Lactaldehyde dehydrogenase | H2O + L-Lactaldehyde + Nicotinamide adenine dinucleotide → 2 H+ + L-Lactate + Nicotinamide adenine dinucleotide - reduced | cytosol | 1.2.1.22 | yfmT or SR852_RS13640 | -
Lacaldehyde reductase (S-propane-1,2-diol forming) | H+ + L-Lactaldehyde + Nicotinamide adenine dinucleotide - reduced ⇌ (S)-Propane-1,2-diol + Nicotinamide adenine dinucleotide | cytosol | 1.1.1.77 | SR852_RS06460 or SR852_RS04945 or WP_011201730.1 | -
Phosphopentomutase 2 (deoxyribose) | 2-Deoxy-D-ribose 1-phosphate ⇌ 2-Deoxy-D-ribose 5-phosphate | cytosol | 5.4.2.7 | deoB | -
Beta-fructofuranosidase | H2O + Sucrose 6-phosphate → D-Fructose + D-Glucose 6-phosphate | cytosol | 3.2.1.26 | SR852_RS04920 or SR852_RS04115 | -
Fructose-1-phosphate kinase | ATP + D-Fructose 1-phosphate → ADP + D-Fructose 1,6-bisphosphate + H+ | cytosol | 2.7.1.56 | pfkB or pfkB | -
A-galactosidase (melibiose) | H2O + Melibiose → D-Galactose + D-Glucose | cytosol | 3.2.1.22 | melA or SR852_RS14315 or SR852_RS21665 | -
Galactokinase | ATP + D-Galactose ⇌ ADP + Alpha-D-Galactose 1-phosphate + H+ | cytosol | 2.7.1.6 | SR852_RS03595 | -
UDPglucose--hexose-1-phosphate uridylyltransferase | Alpha-D-Galactose 1-phosphate + UDPglucose ⇌ D-Glucose 1-phosphate + UDPgalactose | cytosol | 2.7.7.12 | - | -
UDPglucose 4-epimerase | UDPglucose ⇌ UDPgalactose | cytosol | 5.1.3.2 | galE or SR852_RS05970 or SR852_RS20935 | -
Glucarate dehydratase | D-Glucarate → 5-Dehydro-4-deoxy-D-glucarate + H2O | cytosol | 4.2.1.40 | gudD | -
5-dehydro-4-deoxyglucarate aldolase | 5-Dehydro-4-deoxy-D-glucarate → 2-Hydroxy-3-oxopropanoate + Pyruvate | cytosol | 4.1.2.20 | - | -
Tartronate semialdehyde reductase | 2-Hydroxy-3-oxopropanoate + H+ + Nicotinamide adenine dinucleotide - reduced ⇌ (R)-Glycerate + Nicotinamide adenine dinucleotide | cytosol | 1.1.1.60 | SR852_RS14380 | -
Galactitol-1-phosphate dehydrogenase | Galactitol 1-phosphate + Nicotinamide adenine dinucleotide ⇌ H+ + Nicotinamide adenine dinucleotide - reduced + D-Tagatose 6-phosphate | cytosol | 1.1.1.251, 1.1.1. | SR852_RS18175 | -
Phosphofructokinase | ATP + D-Tagatose 6-phosphate → ADP + H+ + D-Tagatose 1,6-biphosphate | cytosol | 2.7.1.56 | pfkA | -
Glucuronate isomerase (D-glucuronate) | D-Glucuronate ⇌ D-Fructuronate | cytosol | 5.3.1.12 | uxaC | -
Mannonate oxidoreductase | D-Mannonate + Nicotinamide adenine dinucleotide ⇌ D-Fructuronate + H+ + Nicotinamide adenine dinucleotide - reduced | cytosol | 1.1.1.57 | - | -
Glucuronate isomerase (D-galacturonate) | D-Galacturonate ⇌ D-Tagaturonate | cytosol | 5.3.1.12 | uxaC | -
Tagaturonate reductase | D-Altronate + Nicotinamide adenine dinucleotide ⇌ H+ + Nicotinamide adenine dinucleotide - reduced + D-Tagaturonate | cytosol | 1.1.1.58 | SR852_RS07405 | -
Hydroxypyruvate reductase (NADH) | H+ + Hydroxypyruvate + Nicotinamide adenine dinucleotide - reduced → (R)-Glycerate + Nicotinamide adenine dinucleotide | cytosol | 1.1.1.81 | SR852_RS06385 | -
Hydroxypyruvate reductase (NADPH) | H+ + Hydroxypyruvate + Nicotinamide adenine dinucleotide phosphate - reduced → (R)-Glycerate + Nicotinamide adenine dinucleotide phosphate | cytosol | 1.1.1.81 | SR852_RS06385 | -
Ketoinositol reductase | Myo-Inositol + Nicotinamide adenine dinucleotide phosphate ⇌ H+ + Nicotinamide adenine dinucleotide phosphate - reduced + 2-Inosose | cytosol | - | SR852_RS19050 | -
B-galactosidase | H2O + Lactose → D-Galactose + D-Glucose | cytosol | 3.2.1.23 | SR852_RS03620 or SR852_RS07255 or SR852_RS18035 | -
B-galactosidase | H2O + Lactose → D-Galactose + D-Glucose | periplasm | 3.2.1.23 | SR852_RS07255 | -
Malate decarboxylating oxidoreductase (decarboxylating) | D-Malate + Nicotinamide adenine dinucleotide → CO2 + Nicotinamide adenine dinucleotide - reduced + Pyruvate | cytosol | 1.1.1.83 | SR852_RS06155 | -
Maltodextrin glucosidase (maltoheptaose) | H2O + Maltoheptaose → D-Glucose + Maltohexaose | cytosol | 3.2.1.20 | SR852_RS21635 or SR852_RS14315 or SR852_RS21665 | -
Maltodextrin glucosidase (maltohexaose) | H2O + Maltohexaose → D-Glucose + Maltopentaose | cytosol | 3.2.1.20 | SR852_RS21635 or SR852_RS14315 or SR852_RS21665 | -
Maltodextrin glucosidase (maltopentaose) | H2O + Maltopentaose → D-Glucose + Maltotetraose | cytosol | 3.2.1.74 | SR852_RS21635 or SR852_RS14315 or SR852_RS21665 | -
Maltodextrin glucosidase (maltotetraose) | H2O + Maltotetraose → D-Glucose + Maltotriose | cytosol | - | SR852_RS21635 or SR852_RS14315 or SR852_RS21665 | -
Maltodextrin glucosidase (maltotriose) | H2O + Maltotriose → D-Glucose + Maltose | cytosol | 3.2.1.20 | SR852_RS21635 or SR852_RS14315 or SR852_RS21665 | -
Methylmalonyl-CoA decarboxylase | H+ + (S)-Methylmalonyl-CoA → CO2 + Propanoyl-CoA | cytosol | 4.1.1.9 | - | -
2-methylcitrate synthase | H2O + Oxaloacetate + Propanoyl-CoA → 2-Methylcitrate + Coenzyme A + H+ | cytosol | 2.3.3.5 | mmgD | -
2-methylcitrate dehydratase | 2-Methylcitrate → Cis-2-Methylaconitate + H2O | cytosol | 4.2.1.79 | SR852_RS04525 | -
2-methylisocitrate dehydratase | Cis-2-Methylaconitate + H2O ⇌ Methylisocitrate | cytosol | 4.2.1.99 | - | -
Phosphate acetyltransferase | Phosphate + Propanoyl-CoA → Coenzyme A + Propanoyl phosphate | cytosol | 2.3.1.8 | pta | -
Propionate kinase | ADP + Propanoyl phosphate ⇌ ATP + Propionate (n-C3:0) | cytosol | 2.7.2.15 | SR852_RS09470 | -
Acetate-CoA ligase (ADP-forming) | ATP + Coenzyme A + Propionate (n-C3:0) → ADP + Phosphate + Propanoyl-CoA | cytosol | 6.2.1.13 | SR852_RS14215 | -
D-mannonate hydrolyase | D-Mannonate → 2-Dehydro-3-deoxy-D-gluconate + H2O | cytosol | 4.2.1.8 | uxuA | -
Phosphoglycolate phosphatase | 2-Phosphoglycolate + H2O → Glycolate + Phosphate | cytosol | 3.1.3.18 | SR852_RS20050 or ppaX | -
Phosphomannomutase | D-Mannose 1-phosphate ⇌ D-Mannose 6-phosphate | cytosol | 5.4.2.8 | SR852_RS20000 | -
Mannose 6-phosphate phosphatase | H2O + D-Mannose 6-phosphate → D-Mannose + Phosphate | cytosol | - | yidA or SR852_RS07875 | -
Hexokinase (D-mannose:ATP) | ATP + D-Mannose → ADP + H+ + D-Mannose 6-phosphate | cytosol | 2.7.1.7 | - | -
L-rhamnose isomerase | L-Rhamnose ⇌ L-Rhamnulose | cytosol | 5.3.1.14 | WP_003185261.1 | -
Rhamnulokinase | ATP + L-Rhamnulose → ADP + H+ + L-Rhamnulose 1-phosphate | cytosol | 2.7.1.5 | SR852_RS07175 | -
Sucrose hydrolyzing enzyme | H2O + Sucrose → D-Fructose + D-Glucose | cytosol | 3.2.1.48 | SR852_RS21635 or SR852_RS04115 | -
Trehalose-6-phosphate hydrolase | H2O + Alpha,alpha'-Trehalose 6-phosphate → D-Glucose 6-phosphate + D-Glucose | cytosol | 3.2.1.93 | treC | -
Uridine hydrolase | H2O + Uridine → D-Ribose + Uracil | cytosol | 3.2.2.3 | SR852_RS21260 | -
4-methyl-2-oxopentaoate dehydrogenase (ferredoxin) | 4-Methyl-2-oxopentanoate + Coenzyme A + Ferredoxin (oxidized form 4:2) ⇌ CO2 + H+ + Isovaleryl-CoA + Ferredoxin (reduced form 4:2) | cytosol | - | - | -
3-methyl-2-oxobutanoate dehydrogenase (ferredoxin) | 3-Methyl-2-oxobutanoate + Coenzyme A + Ferredoxin (oxidized form 4:2) ⇌ CO2 + H+ + Isobutyryl-CoA + Ferredoxin (reduced form 4:2) | cytosol | - | - | -
3-methyl-2-oxopentanoate dehydrogenase (ferredoxin) | (S)-3-Methyl-2-oxopentanoate + Coenzyme A + Ferredoxin (oxidized form 4:2) ⇌ CO2 + H+ + 2-Methylbutanoyl-CoA + Ferredoxin (reduced form 4:2) | cytosol | - | - | -
Xylose isomerase | D-Xylose ⇌ D-Xylulose | cytosol | 5.3.1.5 | xylA | -
Xylulokinase | ATP + D-Xylulose → ADP + H+ + D-Xylulose 5-phosphate | cytosol | 2.7.1.17 | xylB | -
L-xylulokinase | ATP + L-Xylulose → ADP + H+ + L-Xylulose 5-phosphate | cytosol | 2.7.1.53 | - | -
L-xylulose 5-phosphate 3-epimerase | L-Xylulose 5-phosphate → L-Ribulose 5-phosphate | cytosol | 5.1.3.22 | SR852_RS14585 | -

Subsystem: Alternate Carbon Metabolism